Valine, leucine and isoleucine degradation in Pseudomonas protegens CHA0
Subsystem of KBase model GCF_000397205.1, a genome-scale metabolic model of Pseudomonas protegens CHA0. It holds 24 reactions and 36 genes.
The model file names no subsystems; reactions are grouped by the subsystem or pathway that their identifiers have in BiGG, VMH, KEGG or MetaCyc, so a group may be only a fragment of its pathway.

1. (2S,3S)-3-hydroxy-2-methylbutanoyl-CoA:NAD+ oxidoreductase (rxn02933_c0), EC 1.1.1.178, 1.1.1.35
   NAD + 2-methyl-3-hydroxy-butyryl-CoA <=> NADH + H+ + 2-Methylacetoacetyl-CoA  (cytosol)
   Genes: PFLCHA0_RS09345 and PFLCHA0_RS07340 and PFLCHA0_RS09990 and PFLCHA0_RS28460 and PFLCHA0_RS01480 and PFLCHA0_RS07580

2. acetyl-CoA:propanoyl-CoA 2-C-acetyltransferase (rxn00676_c0), EC 2.3.1.16, 2.3.1.9
   Acetyl-CoA + Propionyl-CoA <=> CoA + 2-Methylacetoacetyl-CoA  (cytosol)
   Genes: PFLCHA0_RS09995 and PFLCHA0_RS14930 and PFLCHA0_RS17525 and PFLCHA0_RS21995 and PFLCHA0_RS03575 and PFLCHA0_RS09340 and PFLCHA0_RS18370 and PFLCHA0_RS07575 and PFLCHA0_RS26200 and PFLCHA0_RS15460 and PFLCHA0_RS11920

3. 2-methylpropanoyl-CoA:enzyme N6-(dihydrolipoyl)lysine S-(2-methylpropanoyl)transferase (rxn01925_c0), EC 2.3.1.168
   Dihydrolipoamide + Isobutyryl-CoA <=> CoA + S-(2-Methylpropionyl)-dihydrolipoamide  (cytosol)
   Genes: PFLCHA0_RS12975

4. rxn07431 (rxn07431_c0), EC 1.2.4.4
   Lipoamide + 2-Methyl-1-hydroxypropyl-TPP <=> TPP + S-(2-Methylpropionyl)-dihydrolipoamide  (cytosol)
   Genes: PFLCHA0_RS12980 and PFLCHA0_RS12985

5. rxn07434 (rxn07434_c0), EC 1.2.4.4
   TPP + H+ + 3MOP => CO2 + 2-Methyl-1-hydroxybutyl-TPP  (cytosol)
   Genes: PFLCHA0_RS12980 and PFLCHA0_RS12985

6. rxn07435 (rxn07435_c0), EC 1.2.4.4
   Lipoamide + 2-Methyl-1-hydroxybutyl-TPP <=> TPP + S-(2-Methylbutanoyl)-dihydrolipoamide-E  (cytosol)
   Genes: PFLCHA0_RS12980 and PFLCHA0_RS12985

7. rxn07433 (rxn07433_c0), EC 1.2.4.4
   Lipoamide + 3-Methyl-1-hydroxybutyl-TPP <=> TPP + S-(3-Methylbutanoyl)-dihydrolipoamide-E  (cytosol)
   Genes: PFLCHA0_RS12980 and PFLCHA0_RS12985

8. rxn07430 (rxn07430_c0), EC 1.2.4.4
   TPP + H+ + 3-Methyl-2-oxobutanoate => CO2 + 2-Methyl-1-hydroxypropyl-TPP  (cytosol)
   Genes: PFLCHA0_RS12980 and PFLCHA0_RS12985

9. rxn07432 (rxn07432_c0), EC 1.2.4.4
   TPP + H+ + 4MOP <=> CO2 + 3-Methyl-1-hydroxybutyl-TPP  (cytosol)
   Genes: PFLCHA0_RS12980 and PFLCHA0_RS12985

10. 3-methylbutanoyl-CoA:enzyme N6-(dihydrolipoyl)lysine S-(3-methylbutanoyl)transferase (rxn06586_c0), EC 2.3.1.168
   Dihydrolipoamide + Isovaleryl-CoA <=> CoA + S-(3-Methylbutanoyl)-dihydrolipoamide-E  (cytosol)
   Genes: PFLCHA0_RS12975

11. (S)-2-methylbutanoyl-CoA:enzyme N6-(dihydrolipoyl)lysine S-(2-methylbutanoyl)transferase (rxn06335_c0), EC 2.3.1.168
   Dihydrolipoamide + 2-Methylbutyryl-CoA <=> CoA + S-(2-Methylbutanoyl)-dihydrolipoamide-E  (cytosol)
   Genes: PFLCHA0_RS12975

12. (S)-3-Hydroxy-3-methylglutaryl-CoA hydro-lyase (trans-3-methylglutaconyl-CoA-forming) (rxn01504_c0), EC 4.2.1.18
   HMG-CoA <=> H2O + 3-Methylglutaconyl-CoA  (cytosol)
   Genes: PFLCHA0_RS20010

13. 3-Methylcrotonoyl-CoA:carbon-dioxide ligase (ADP-forming) (rxn02889_c0), EC 6.4.1.4
   ATP + H2CO3 + Dimethylacryloyl-CoA <=> ADP + Phosphate + H+ + 3-Methylglutaconyl-CoA  (cytosol)
   Genes: PFLCHA0_RS20015 or PFLCHA0_RS20005

14. L-Isoleucine:2-oxoglutarate aminotransferase (rxn01575_c0), EC 2.6.1.42
   2-Oxoglutarate + L-Isoleucine <=> L-Glutamate + 3MOP  (cytosol)
   Genes: PFLCHA0_RS12965

15. L-Valine:2-oxoglutarate aminotransferase (rxn00903_c0), EC 2.6.1.42, 2.6.1.6
   2-Oxoglutarate + L-Valine <=> L-Glutamate + 3-Methyl-2-oxobutanoate  (cytosol)
   Genes: PFLCHA0_RS12965

16. L-Leucine:2-oxoglutarate aminotransferase (rxn00806_c0), EC 2.6.1.42, 2.6.1.6, 2.6.1.67
   2-Oxoglutarate + L-Leucine <=> L-Glutamate + 4MOP  (cytosol)
   Genes: PFLCHA0_RS12965

17. L-leucine:NAD+ oxidoreductase(deaminating) (rxn00804_c0), EC 1.4.1.9
   H2O + NAD + L-Leucine <=> NADH + NH3 + H+ + 4MOP  (cytosol)
   Genes: PFLCHA0_RS04955

18. L-Valine:NAD+ oxidoreductase(deaminating) (rxn01045_c0), EC 1.4.1.-, 1.4.1.23, 1.4.1.9
   H2O + NAD + L-Valine <=> NADH + NH3 + H+ + 3-Methyl-2-oxobutanoate  (cytosol)
   Genes: PFLCHA0_RS04955

19. (S)-3-Hydroxyisobutyryl-CoA hydro-lyase (rxn02949_c0), EC 4.2.1.17
   H2O + Methacrylyl-CoA <=> (S)-3-Hydroxyisobutyryl-CoA  (cytosol)
   Genes: (PFLCHA0_RS07340 and PFLCHA0_RS15450) or (PFLCHA0_RS13870 and PFLCHA0_RS15210 and PFLCHA0_RS09990 and PFLCHA0_RS23850 and PFLCHA0_RS07580 and PFLCHA0_RS01480)

20. (S)-3-Hydroxyisobutyryl-CoA hydrolase (rxn03433_c0), EC 3.1.2.4
   H2O + (S)-3-Hydroxyisobutyryl-CoA => CoA + H+ + 3-Hydroxyisobutyrate  (cytosol)
   Genes: PFLCHA0_RS15440

21. (2S,3S)-3-Hydroxy-2-methylbutanoyl-CoA hydro-liase (rxn02934_c0), EC 4.2.1.17
   2-methyl-3-hydroxy-butyryl-CoA <=> H2O + Tiglyl-CoA  (cytosol)
   Genes: (PFLCHA0_RS13870 and PFLCHA0_RS15210 and PFLCHA0_RS23850 and PFLCHA0_RS09990 and PFLCHA0_RS07580 and PFLCHA0_RS01480) or (PFLCHA0_RS07340 and PFLCHA0_RS09345)

22. Branched-chain acyl-CoA dehydrogenase (rxn02270_c0), EC 1.3.99.12
   FADH2 + Tiglyl-CoA => FAD + H+ + 2-Methylbutyryl-CoA  (cytosol)
   Genes: PFLCHA0_RS13580 and PFLCHA0_RS15465

23. 3-Methylbutanoyl-CoA:(acceptor) 2,3-oxidoreductase (rxn02866_c0), EC 1.3.8.4, 1.3.99.10, 1.3.99.3
   FADH2 + Dimethylacryloyl-CoA => FAD + H+ + Isovaleryl-CoA  (cytosol)
   Genes: PFLCHA0_RS20000

24. L-Alanine:3-oxopropanoate aminotransferase (rxn02925_c0), EC 2.6.1.18
   L-Alanine + 3-Oxo-2-methylpropanoate <=> Pyruvate + L-3-Amino-isobutyrate  (cytosol)
   Genes: PFLCHA0_RS17760 and PFLCHA0_RS03710 and PFLCHA0_RS29330